One subsystem of 205920.11 (emmamglass/PATHGENN), a genome-scale metabolic model of Ehrlichia chaffeensis str. Arkansas: 7 reactions and 6 genes.
The model file names no subsystems; reactions are grouped by the subsystem or pathway that their identifiers have in BiGG, VMH, KEGG or MetaCyc, so a group may be only a fragment of its pathway.
Gene identifiers with a prefix, such as ech:ECH_0741, appear to be sequence matches in KEGG and can belong to other species.

- apo-ACP + CoA ⇌ Adenosine 3-5-bisphosphate + ACP in the cytosol. CoA:apo-[acyl-carrier-protein] pantetheinephosphotransferase (EC 2.7.8.-, 2.7.8.7), encoded by ech:ECH_0741 or ech:ECH_0623.
- Pantetheine + ATP ⇌ Phosphopantetheine + ADP + H+ in the cytosol. ATP:pantothenate 4'-phosphotransferase (EC 2.7.1.33, 2.7.1.34), encoded by ech:ECH_0941.
- ATP + Phosphopantetheine → PPi + Dephospho-CoA in the cytosol. Pantetheine-Phosphate Adenylyltransferase (EC 2.7.7.3), encoded by ech:ECH_0737.
- Dephospho-CoA + ATP → ADP + CoA + H+ in the cytosol. Dephospho-Coa Kinase (EC 2.7.1.24), encoded by ech:ECH_0801.
- PAN + ATP ⇌ ADP + H+ + 4-phosphopantothenate in the cytosol. ATP:pantothenate 4'-phosphotransferase (EC 2.7.1.33), encoded by ech:ECH_0941.
- 4-phosphopantothenate + CTP + L-Cysteine → CMP + (R)-4'-Phosphopantothenoyl-L-cysteine + PPi + 2 H+ in the cytosol. (R)-4'-Phosphopantothenate:L-Cysteine Ligase (EC 6.3.2.5), encoded by ech:ECH_0374.
- N-Pantothenoylcysteine + ATP ⇌ ADP + H+ + (R)-4'-Phosphopantothenoyl-L-cysteine in the cytosol. ATP:pantothenate 4'-phosphotransferase (EC 2.7.1.33), encoded by ech:ECH_0941.

Subsystem: Pantothenate and CoA biosynthesis